Citric acid cycle in Holdemania filiformis VPI J1-31B-1, DSM 12042
Subsystem of AGORA 1.03 Holdemania filiformis VPI J1-31B-1, DSM 12042, a genome-scale metabolic model of Holdemania filiformis VPI J1-31B-1, DSM 12042. It holds 14 reactions and 38 genes.

1. Aconitase, EC 4.2.1.3
   Citrate <=> Isocitrate  (cytosol)
   Genes: 545696.5.peg.2547 and 545696.5.peg.2548

2. aconitase (half-reaction B, Isocitrate hydro-lyase), EC 4.2.1.3
   cis-Aconitate + H2O <=> Isocitrate  (cytosol)
   Genes: 545696.5.peg.2547 and 545696.5.peg.2548

3. isocitrate dehydrogenase NAD, EC 1.1.1.286, 1.1.1.41
   Isocitrate + NAD+ <=> 2-Oxoglutarate + CO2 + NADH  (cytosol)
   Genes: 545696.5.peg.2673

4. aconitase (half-reaction A, Citrate hydro-lyase), EC 4.2.1.3
   Citrate <=> cis-Aconitate + H2O  (cytosol)
   Genes: 545696.5.peg.2547 and 545696.5.peg.2548

5. Oxaloacetate synthase, reversible
   Citrate + CoA + H+ <=> Acetyl-CoA + H2O + Oxaloacetate  (cytosol)
   Genes: 545696.5.peg.2546

6. Malate Dehydrogenase, EC 1.1.1.299, 1.1.1.37
   (S)-malate(2-) + NAD+ <=> H+ + NADH + Oxaloacetate  (cytosol)

7. phosphoenolpyruvate carboxykinase
   ATP + Oxaloacetate <=> ADP + CO2 + Phosphoenolpyruvate  (cytosol)
   Genes: 545696.5.peg.2149

8. succinate dehyrdogenase
   FADH2 + Ubiquinone-8 <=> FAD + Ubiquinol-8  (cytosol)

9. fumarate reductase
   Fumarate + Menaquinol 8 => Menaquinone 8 + Succinate  (cytosol)

10. succinate dehydrogenase, EC 1.3.5.1
   FAD + Succinate <=> FADH2 + Fumarate  (cytosol)

11. fumarate reductase, EC 1.3.99.1
   2-Demethylmenaquinol 8 + Fumarate => 2-Demethylmenaquinone 8 + Succinate  (cytosol)

12. succinate dehydrogenase (irreversible)
   Ubiquinone-8 + Succinate => Fumarate + Ubiquinol-8  (cytosol)
   Genes: (545696.5.peg.1020 and 545696.5.peg.194 and 545696.5.peg.2349 and 545696.5.peg.2461 and 545696.5.peg.2771) or 545696.5.peg.1033 or (545696.5.peg.1110 and 545696.5.peg.2372) or (545696.5.peg.1411 and 545696.5.peg.2407 and 545696.5.peg.899) or 545696.5.peg.153 or 545696.5.peg.1668 or (545696.5.peg.2001 and 545696.5.peg.2003) or 545696.5.peg.2033 or 545696.5.peg.2040 or 545696.5.peg.2230 or (545696.5.peg.2333 and 545696.5.peg.2336) or 545696.5.peg.247 or 545696.5.peg.3187 or 545696.5.peg.3253 or 545696.5.peg.3320 or (545696.5.peg.347 and 545696.5.peg.543) or 545696.5.peg.419 or 545696.5.peg.497 or 545696.5.peg.569 or 545696.5.peg.794 or 545696.5.peg.94 or 545696.5.peg.971

13. fumarate reductase
   Fumarate + Ubiquinol-8 => Ubiquinone-8 + Succinate  (cytosol)

14. Fumarase, EC 4.2.1.2
   Fumarate + H2O <=> (S)-malate(2-)  (cytosol)
   Genes: 545696.5.peg.2453